Glycolysis / gluconeogenesis in Saccharomyces cerevisiae S288C
Subsystem of The Consensus Genome-Scale Metabolic Model of Yeast (hongzhonglu/digital_cell_course), a genome-scale metabolic model of Saccharomyces cerevisiae S288C. It holds 24 reactions and 39 genes.

1. aldehyde dehydrogenase (acetylaldehyde, NAD), EC 1.2.1.5
   acetaldehyde + H2O + NAD → acetate + 2 H+ + NADH  (mitochondrion)
   Genes: ALD4
   Evidence: PMID 15256563
   KEGG R00710; MetaNetX MNXR95749

2. D-fructose 1-phosphate D-glyceraldehyde-3-phosphate-lyase, EC 4.1.2.13
   D-fructose 1-phosphate ⇌ D-glyceraldehyde + dihydroxyacetone phosphate  (cytoplasm)
   Genes: FBA1
   KEGG R02568; MetaNetX MNXR99460

3. fructose-bisphosphate aldolase, EC 4.1.2.13
   D-fructose 1,6-bisphosphate ⇌ dihydroxyacetone phosphate + glyceraldehyde 3-phosphate  (cytoplasm)
   Genes: FBA1
   Evidence: PMID 8435847
   MetaNetX MNXR124532

4. sedoheptulose 1,7-bisphosphate D-glyceraldehyde-3-phosphate-lyase, EC 4.1.2.13
   sedoheptulose 1,7-bisphosphate ⇌ D-erythrose 4-phosphate + dihydroxyacetone phosphate  (cytoplasm)
   Genes: FBA1
   KEGG R01829; MetaNetX MNXR99461

5. triose-phosphate isomerase, EC 5.3.1.1
   dihydroxyacetone phosphate ⇌ glyceraldehyde 3-phosphate  (cytoplasm)
   Genes: TPI1
   Evidence: PMID 6759603
   KEGG R01015; MetaNetX MNXR104918

6. glyceraldehyde-3-phosphate dehydrogenase, EC 1.2.1.12
   glyceraldehyde 3-phosphate + NAD + phosphate ⇌ 1,3-bisphospho-D-glycerate + H+ + NADH  (cytoplasm)
   Genes: TDH3 or TDH1 or TDH2
   Evidence: PMID 3905788
   KEGG R01061; MetaNetX MNXR100040

7. diphosphoglyceromutase, EC 5.4.2.11
   1,3-bisphospho-D-glycerate ⇌ 2,3-bisphospho-D-glyceric acid + H+  (cytoplasm)
   Genes: GPM1
   Evidence: PMID 6313356
   KEGG R01662; MetaNetX MNXR107112

8. phosphoglycerate kinase, EC 2.7.2.3
   1,3-bisphospho-D-glycerate + ADP ⇌ 3-phosphonato-D-glycerate(3-) + ATP  (cytoplasm)
   Genes: PGK1
   Evidence: PMID 6347186
   KEGG R01512; MetaNetX MNXR102538

9. phosphoglycerate mutase, EC 5.4.2.11
   3-phosphonato-D-glycerate(3-) ⇌ 2-phospho-D-glyceric acid  (cytoplasm)
   Genes: YOR283W or GPM1
   Evidence: PMID 3033435
   KEGG R01518; MetaNetX MNXR102547

10. enolase, EC 4.2.1.11
   2-phospho-D-glyceric acid ⇌ H2O + phosphoenolpyruvate  (cytoplasm)
   Genes: ERR2 or ENO1 or ENO2 or ERR3 or ERR1
   Evidence: PMID 7520111
   KEGG R00658; MetaNetX MNXR97932

11. pyruvate kinase, EC 2.7.1.40
   ADP + H+ + phosphoenolpyruvate → ATP + pyruvate  (cytoplasm)
   Genes: CDC19 or PYK2
   Evidence: PMID 6185493
   KEGG R00200; MetaNetX MNXR103371

12. pyruvate decarboxylase, EC 4.1.1.-, 4.1.1.1, 4.1.1.43, 4.1.1.74
   H+ + pyruvate → acetaldehyde + carbon dioxide  (cytoplasm)
   Genes: PDC6 or PDC1 or PDC5
   KEGG R00224; MetaNetX MNXR103379

13. aldehyde dehydrogenase (acetaldehyde, NADP), EC 1.2.1.4
   acetaldehyde + H2O + NADP(+) → acetate + 2 H+ + NADPH  (cytoplasm)
   Genes: ALD6
   Evidence: PMID 15256563
   KEGG R00711; MetaNetX MNXR95750

14. pyruvate decarboxylase (acetoin-forming), EC 4.1.1.-, 4.1.1.1, 4.1.1.43, 4.1.1.74
   acetaldehyde + H+ + pyruvate → (R)-acetoin + carbon dioxide  (cytoplasm)
   Genes: PDC6 or PDC1 or PDC5
   Evidence: PMID 12902239
   MetaNetX MNXR103380

15. alcohol dehydrogenase, (acetaldehyde to ethanol), EC 1.1.1.1
   acetaldehyde + H+ + NADH → ethanol + NAD  (cytoplasm)
   Genes: ADH5 or ADH1
   Evidence: PMID 12499363
   KEGG R00754; MetaNetX MNXR95725

16. acetaldehyde dehydrogenase, EC 1.2.1.3
   acetaldehyde + H2O + NAD → acetate + 2 H+ + NADH  (cytoplasm)
   Genes: HFD1 or ALD2 or ALD5 or ALD4
   KEGG R00710; MetaNetX MNXR95749
   Note: MetaNetX ID curated (PR #220) | KEGG ID curated (PR #220) | model.S(601,851) curated (PR #222)

17. hexokinase (D-fructose:ATP), EC 2.7.1.1
   ATP + D-fructose → ADP + D-fructose 6-phosphate + H+  (cytoplasm)
   Genes: NGK1 or HXK1 or HXK2
   KEGG R00760; MetaNetX MNXR106668

18. glucose-6-phosphate isomerase, EC 5.3.1.9
   D-glucose 6-phosphate ⇌ D-fructose 6-phosphate  (cytoplasm)
   Genes: PGI1
   Evidence: PMID 8435847
   KEGG R00771; MetaNetX MNXR106678
   Note: alternative MetaNetX ID MNXR130328 (PR #220)

19. phosphofructokinase, EC 2.7.1.11
   ATP + D-fructose 6-phosphate → ADP + D-fructose 1,6-bisphosphate + H+  (cytoplasm)
   Genes: PFK1 and PFK2
   Evidence: PMID 3007939
   KEGG R00756; MetaNetX MNXR106666

20. hexokinase (D-glucose:ATP), EC 2.7.1.1, 2.7.1.2
   ATP + D-glucose → ADP + D-glucose 6-phosphate + H+  (cytoplasm)
   Genes: NGK1 or GLK1 or HXK1 or HXK2 or EMI2
   Evidence: PMID 6394965
   KEGG R00299; MetaNetX MNXR100612

21. hexokinase (D-mannose:ATP), EC 2.7.1.1
   ATP + D-mannose → ADP + D-mannose 6-phosphate + H+  (cytoplasm)
   Genes: NGK1 or HXK1 or HXK2
   KEGG R01326; MetaNetX MNXR95795

22. pyruvate dehydrogenase, EC 1.2.4.1, 1.8.1.4, 2.3.1.12
   coenzyme A + NAD + pyruvate → acetyl-CoA + carbon dioxide + NADH  (mitochondrion)
   Genes: PDB1 and PDA1 and LPD1 and PDX1 and LAT1
   Evidence: PMID 8433986
   KEGG R00209; MetaNetX MNXR102425

23. phosphofructokinase (s7p), EC 2.7.1.11
   ATP + sedoheptulose 7-phosphate → ADP + H+ + sedoheptulose 1,7-bisphosphate  (cytoplasm)
   Genes: PFK1 and PFK2
   KEGG R01843; MetaNetX MNXR102510

24. sedoheptulose bisphosphatase, EC 3.1.3.37
   H2O + sedoheptulose 1,7-bisphosphate → phosphate + sedoheptulose 7-phosphate  (cytoplasm)
   Genes: SHB17
   Evidence: PMID 21663798, 22672422
   KEGG R01845; MetaNetX MNXR104279
   Note: model.S(610,855) curated (PR #222)

Genes: ALD6, ALD4, FBA1, GPM1, ERR2, ENO1, ENO2, ERR3, ERR1, PGI1, TDH3, TDH1, TDH2, NGK1, HXK1, HXK2, GLK1, EMI2, PFK1, PFK2, PGK1, YOR283W, PDC6, PDC1, PDC5, PDB1, PDA1, LPD1, PDX1, LAT1, CDC19, PYK2, TPI1, ADH5, ADH1, HFD1, ALD2, ALD5, SHB17